Phenylalanine metabolism in Thermosynechococcus elongatus (strain BP-1)
Subsystem of Path2Models BMID000000140975, a genome-scale metabolic model of Thermosynechococcus elongatus (strain BP-1). It holds 5 reactions and 3 genes.
The model assigns no subsystems; reactions are grouped by the KEGG pathway of their KEGG reaction, so a group may be only a fragment of its pathway. Arrows are two-way because the pipeline did not curate directions.

1. L-Phenylalanine:2-oxoglutarate aminotransferase (MNXR32168_i), EC 2.6.1.1, 2.6.1.24, 2.6.1.42, 2.6.1.5, 2.6.1.57, 2.6.1.58, 2.6.1.60, 2.6.1.7, 2.6.1.9
   2-oxoglutarate + L-phenylalanine <-> keto-phenylpyruvate + L-glutamate  (intracellular)
   Genes: tlr0281 or tll2357
   KEGG R00694

2. L-phenylalanine:NAD+ oxidoreductase (deaminating) (MNXR7121_i), EC 1.4.1.20, 1.4.1.9
   H2O + NAD(+) + L-phenylalanine <-> H(+) + NADH(2-) + NH4(+) + keto-phenylpyruvate  (intracellular)
   Genes: tll2357 or tlr0281
   KEGG R00688

3. acetaldehyde:NAD+ oxidoreductase (CoA-acetylating) (MNXR353_i), EC 1.2.1.10
   H(+) + NADH(2-) + acetyl-CoA(4-) <-> CoA + acetaldehyde + NAD(+)  (intracellular)
   Genes: tlr0227
   KEGG R00228

4. L-Phenylalanine:oxygen oxidoreductase (deaminating) (MNXR10200_i), EC 1.4.3.2
   H2O + dioxygen + L-phenylalanine <-> NH4(+) + keto-phenylpyruvate + hydrogen peroxide  (intracellular)
   Genes: tll2357 or tlr0281
   KEGG R00689

5. L-phenylalanine:pyruvate aminotransferase (MNXR8072_i), EC 2.6.1.58
   pyruvate + L-phenylalanine <-> keto-phenylpyruvate + L-alanine zwitterion  (intracellular)
   Genes: tll2357 or tlr0281
   KEGG R00692

Genes: tlr0281, tll2357, tlr0227